Organism: Homo sapiens
Category: Metabolite Pathway / Metabolic

## Description
A triglyceride (TG, triacylglycerol, TAG, or triacylglyceride) is an ester derived from glycerol and three fatty acids. Triglycerides are the main constituents of body fat in humans and other animals, as well as vegetable fat. They are also present in the blood to enable the bidirectional transference of adipose fat and blood glucose from the liver, and are a major component of human skin oils. (Wikipedia) De novo biosynthesis of triglycerides is also known as the phosphatidic acid pathway, and it is mainly associated with the liver and adipose tissue. All membrane-localized enzymes are coloured dark green in the image. First, dihydroxyacetone phosphate (or glycerone phosphate) from glycolysis is used by the cytosolic enzyme glycerol-3-phosphate dehydrogenase [NAD(+)] to synthesize sn-glycerol 3-phosphate. Second, the mitochondrial outer membrane enzyme glycerol-3-phosphate acyltransferase esterifies an acyl-group to the sn-1 position of sn-glycerol 3-phosphate to form 1-acyl-sn-glycerol 3-phosphate (lysophosphatidic acid or LPA). The next three steps are localized to the endoplasmic reticulum membrane. The enzyme 1-acyl-sn-glycerol-3-phosphate acyltransferase converts LPA into phosphatidic acid (1,2-diacyl-sn-glycerol 3-phosphate) by esterifying an acyl-group to the sn-2 position of the glycerol backbone. Next, magnesium-dependent phosphatidate phosphatase catalyzes the conversion of phosphatidic acid into diacylglycerol. Last, the enzyme diacylglycerol O-acyltransferase synthesizes triacylglycerol from diacylglycerol and a fatty acyl-CoA.

## Proteins
1-acyl-sn-glycerol-3-phosphate acyltransferase alpha (AGPAT1, Q99943); Diacylglycerol O-acyltransferase 1 (DGAT1, O75907); Glycerol-3-phosphate acyltransferase 1, mitochondrial (GPAM, Q9HCL2); Glycerol-3-phosphate dehydrogenase [NAD(+)], cytoplasmic (GPD1, P21695); Phosphatidate phosphatase LPIN1 (LPIN1, Q14693)

## Metabolites
Coenzyme A; DG(16:0/20:0/0:0); Dihydroxyacetone phosphate; Eicosanoyl-CoA; Glycerol 3-phosphate; Hydrogen Ion; LPA(16:0/0:0); NAD; NADH; Oleoyl-CoA; PA(16:0/20:0); Palmityl-CoA; Phosphate; TG(16:0/20:0/18:1(9Z)); Water

## Steps
1. NADH + Dihydroxyacetone phosphate + Hydrogen Ion => NAD + Glycerol 3-phosphate; catalysed by Glycerol-3-phosphate dehydrogenase [NAD(+)], cytoplasmic (GPD1)
2. Palmityl-CoA + Glycerol 3-phosphate => Coenzyme A + LPA(16:0/0:0); catalysed by Glycerol-3-phosphate acyltransferase 1, mitochondrial (GPAM)
3. Eicosanoyl-CoA + LPA(16:0/0:0) => Coenzyme A + PA(16:0/20:0); catalysed by 1-acyl-sn-glycerol-3-phosphate acyltransferase alpha (AGPAT1)
4. Water + PA(16:0/20:0) => DG(16:0/20:0/0:0) + Phosphate; catalysed by Phosphatidate phosphatase LPIN1 (LPIN1)
5. DG(16:0/20:0/0:0) + Oleoyl-CoA => Coenzyme A + TG(16:0/20:0/18:1(9Z)); catalysed by Diacylglycerol O-acyltransferase 1 (DGAT1)

## Linked pathways
Glycolysis via Dihydroxyacetone phosphate

## References
PMID 18238778, PMID 21873652, PMID 16214399, PMID 8944226, PMID 24549054, PMID 7772607, PMID 14702039, PMID 17974005

Pathway: De Novo Triacylglycerol Biosynthesis TG(16:0/20:0/18:1(9Z)) (SMP0017699, PW018574)